lipid IVA biosynthesis (2,3-diamino-2,3-dideoxy-D-glucopyranose-containing) in an organism or community that the file does not name
Subsystem of AOryzifermentans (Anna-cell/mimeco), a genome-scale metabolic model of an organism or community that the file does not name. It holds 5 reactions and 4 genes.

1. UDP-3-O-[(3R)-3-hydroxymyristoyl]-N-acetylglucosamine amidohydrolase, EC 3.5.1.108
   H2O + UDP-3-O-(beta-hydroxymyristoyl)-N-acetylglucosamine <-> Acetate + UDP-3-O-(beta-hydroxymyristoyl)-D-glucosamine  (cytosol)
   Genes: WP_089179341.1

2. (3R)-3-hydroxymyristoyl-[acyl-carrier protein]:UDP-3-O-[(3R)-3-hydroxymyristoyl]-alpha-D-glucosamine N-acetyltransferase, EC 2.3.1.191
   UDP-3-O-(beta-hydroxymyristoyl)-D-glucosamine + HMA -> H+ + UDP-2,3-bis(3-hydroxytetradecanoyl)glucosamine + ACP  (cytosol)
   Genes: WP_089178700.1

3. UDP-2,3-bis[(3R)-3-hydroxymyristoyl]-alpha-D-glucosamine 2,3-bis[(3R)-3-hydroxymyristoyl]-beta-D-glucosaminyl 1-phosphate phosphohydrolase, EC 3.6.1.54
   H2O + UDP-2,3-bis(3-hydroxytetradecanoyl)glucosamine -> 2 H+ + UMP + Lipid X  (cytosol)

4. UDP-2,3-bis(3-hydroxytetradecanoyl)glucosamine:2,3-bis-(3-hydroxytetradecanoyl)-alpha-D-glucosaminyl-1-phosphate 2,3-bis(3-hydroxytetradecanoyl)-glucosaminyltransferase, EC 2.4.1.182
   UDP-2,3-bis(3-hydroxytetradecanoyl)glucosamine + Lipid X <-> UDP + Lipid A disaccharide  (cytosol)
   Genes: WP_089179273.1

5. ATP:2,3,2',3'-tetrakis(3-hydroxytetradecanoyl)-D-glucosaminyl-beta-D-1,6-glucosaminyl-alpha-phosphate 4-O'-phosphotransferase, EC 2.7.1.130
   ATP + Lipid A disaccharide -> H+ + ADP + Lipid IV(A)  (cytosol)
   Genes: WP_089178927.1

Genes: WP_089179341.1, WP_089179273.1, WP_089178927.1, WP_089178700.1